Cardiolipin Biosynthesis CL(i-13:0/i-19:0/a-15:0/18:2(9Z,11Z)) (SMP0059215, PW060154)

Organism: Homo sapiens
Category: Disease

Reactions
1. NADH + Dihydroxyacetone phosphate + Hydrogen Ion => NAD + Glycerol 3-phosphate; catalyst: Glycerol-3-phosphate dehydrogenase [NAD(+)], cytoplasmic (GPD1)
2. Isotridecanoyl-CoA + Glycerol 3-phosphate => Coenzyme A + LPA(i-13:0/0:0); catalyst: Glycerol-3-phosphate acyltransferase 1, mitochondrial (GPAM)
3. LPA(i-13:0/0:0) + Isononadecanoyl-CoA => Coenzyme A + PA(i-13:0/i-19:0); catalyst: 1-acyl-sn-glycerol-3-phosphate acyltransferase epsilon (AGPAT5)
4. Cytidine triphosphate + PA(i-13:0/i-19:0) => CDP-DG(i-13:0/i-19:0) + Pyrophosphate; catalyst: Phosphatidate cytidylyltransferase 2 (CDS2); EC 2.7.7.41
5. CDP-DG(i-13:0/i-19:0) + Glycerol 3-phosphate => PGP(i-13:0/i-19:0) + Cytidine monophosphate; catalyst: CDP-diacylglycerol--glycerol-3-phosphate 3-phosphatidyltransferase, mitochondrial (PGS1); EC 2.7.8.5
6. PGP(i-13:0/i-19:0) + Water => PG(i-13:0/i-19:0) + Phosphate; catalyst: Phosphatidylglycerophosphatase and protein-tyrosine phosphatase 1 (PTPMT1)
7. PG(i-13:0/i-19:0) + CDP-DG(a-15:0/18:2(9Z,11Z)) => Cytidine monophosphate + CL(i-13:0/i-19:0/a-15:0/18:2(9Z,11Z)); catalyst: Cardiolipin synthase (CRLS1)

Linked pathways
Glycolysis via Dihydroxyacetone phosphate

Proteins
Phosphatidate cytidylyltransferase 2 (CDS2, O95674); Cardiolipin synthase (CRLS1, Q9UJA2); CDP-diacylglycerol--glycerol-3-phosphate 3-phosphatidyltransferase, mitochondrial (PGS1, Q32NB8); Glycerol-3-phosphate acyltransferase 1, mitochondrial (GPAM, Q9HCL2); Glycerol-3-phosphate dehydrogenase [NAD(+)], cytoplasmic (GPD1, P21695); Phosphatidylglycerophosphatase and protein-tyrosine phosphatase 1 (PTPMT1, Q8WUK0); 1-acyl-sn-glycerol-3-phosphate acyltransferase epsilon (AGPAT5, Q9NUQ2)

Metabolites
CDP-DG(a-15:0/18:2(9Z,11Z)); CDP-DG(i-13:0/i-19:0); CL(i-13:0/i-19:0/a-15:0/18:2(9Z,11Z)); Coenzyme A; Cytidine monophosphate; Cytidine triphosphate; Dihydroxyacetone phosphate; Glycerol 3-phosphate; Hydrogen Ion; Isononadecanoyl-CoA; Isotridecanoyl-CoA; LPA(i-13:0/0:0); NAD; NADH; PA(i-13:0/i-19:0); PG(i-13:0/i-19:0); PGP(i-13:0/i-19:0); Phosphate; Pyrophosphate; Water

Summary
Cardiolipin (CL) is an important component of the inner mitochondrial membrane where it constitutes about 20% of the total lipid composition. It is essential for the optimal function of numerous enzymes that are involved in mitochondrial energy metabolism. (Wikipedia) Cardiolipin biosynthesis occurs mainly in the mitochondria, but there also exists an alternative synthesis route for CDP-diacylglycerol that takes place in the endoplasmic reticulum. This second route may supplement this pathway. All membrane-localized enzymes are coloured dark green in the image. First, dihydroxyacetone phosphate (or glycerone phosphate) from glycolysis is used by the cytosolic enzyme glycerol-3-phosphate dehydrogenase [NAD(+)] to synthesize sn-glycerol 3-phosphate. Second, the mitochondrial outer membrane enzyme glycerol-3-phosphate acyltransferase esterifies an acyl-group to the sn-1 position of sn-glycerol 3-phosphate to form 1-acyl-sn-glycerol 3-phosphate (lysophosphatidic acid or LPA). Third, the enzyme 1-acyl-sn-glycerol-3-phosphate acyltransferase converts LPA into phosphatidic acid (PA or 1,2-diacyl-sn-glycerol 3-phosphate) by esterifying an acyl-group to the sn-2 position of the glycerol backbone. PA is then transferred to the inner mitochondrial membrane to continue cardiolipin synthesis. Fourth, magnesium-dependent phosphatidate cytidylyltransferase catalyzes the conversion of PA into CDP-diacylglycerol. Fifth, CDP-diacylglycerol--glycerol-3-phosphate 3-phosphatidyltransferase synthesizes phosphatidylglycerophosphate (PGP). Sixth, phosphatidylglycerophosphatase and protein-tyrosine phosphatase dephosphorylates PGP to form phosphatidylglycerol (PG). Last, cardiolipin synthase catalyzes the synthesis of cardiolipin by transferring a phosphatidyl group from a second CDP-diacylglycerol to PG. It requires a divalent metal cation cofactor. Newly synthesized cardiolipins undergo remodeling, a process carried out by the enzyme tafazzin. A mutated tafazzin gene disrupts this post-synthetic remodeling and causes Barth syndrome (BTHS), an X-linked human disease (PMID: 16973164). BTHS patients seem to lack acyl specificity and consequently, many potential cardiolipin species can exist (PMID: 16226238).

References
PMID 16678169, PMID 21173190, PMID 22409430, PMID 18238778, PMID 16460752, PMID 24549054, PMID 7772607, PMID 14702039, PMID 17974005